Glyoxylate and dicarboxylate metabolism in Enterobacter cloacae UCI 24
Subsystem of 1400147.3 (emmamglass/ProbioticsAndWomensHealth), a genome-scale metabolic model of Enterobacter cloacae UCI 24. It holds 12 reactions and 30 genes.
The model file names no subsystems; reactions are grouped by the subsystem or pathway that their identifiers have in BiGG, VMH, KEGG or MetaCyc, so a group may be only a fragment of its pathway.
The model names genes by KEGG entries, such as bme:BMEI1446. These are probably homologs, not this organism's own genes.

- 2-Phosphoglycolate + H2O -> Phosphate + Glycolate in the cytosol. Phosphoglycolate Phosphatase, Glyoxysomal (EC 3.1.3.18), encoded by bme:BMEI1446 or ecln:ECNIH4_01975.
- Glycolate + NADP <-> NADPH + Glyoxalate + H+ in the cytosol. Glyoxylate Reductase (Nadp+) (EC 1.1.1.26, 1.1.1.79), encoded by ecln:ECNIH4_14400 or ecln:ECNIH4_01045.
- 4-Hydroxy-2-oxoglutarate <-> Pyruvate + Glyoxalate in the cytosol. 2-Keto-4-Hydroxyglutaric Aldolase (EC 4.1.3.16, 4.1.3.42), encoded by ecln:ECNIH4_09325.
- D-threo-Isocitric acid <-> Succinate + Glyoxalate in the cytosol. ICL (EC 4.1.3.1), encoded by ecln:ECNIH4_21610.
- O2 + Glycolate -> H2O2 + Glyoxalate in the cytosol. (S)-2-Hydroxy-Acid Oxidase (EC 1.1.3.15), encoded by nfn:NFRAN_1443.
- H2O + 10-Formyltetrahydrofolate <-> Formate + H+ + Tetrahydrofolate in the cytosol. Formyltetrahydrofolate Hydrolase (EC 3.5.1.10), encoded by ecln:ECNIH4_10120.
- NAD + Formate -> NADH + CO2 in the cytosol. Nad+ Oxidoreductase (EC 1.17.1.9, 1.2.1.2), encoded by atu:Atu1548 or smar:SM39_4403 or ecln:ECNIH4_22430 or dtx:ATSB10_32540 or ebg:FAI37_07110 or psw:LK03_16515 or ecln:ECNIH4_22420 or pfq:QQ39_17330 or kln:LH22_01920 or smw:SMWW4_v1c00720 or ecln:ECNIH4_22425 or ery:CP97_05975 or ecln:ECNIH4_22435 or sth:STH3295.
- NAD + Glycine + Tetrahydrofolate <-> NADH + CO2 + NH3 + 5-10-Methylenetetrahydrofolate in the cytosol. Aminomethyltransferase (EC 1.4.4.2, 1.8.1.4, 2.1.2.10), encoded by bsed:DN745_17140 or ecln:ECNIH4_19005 or ecln:ECNIH4_04415 or ecln:ECNIH4_04410 or ecln:ECNIH4_04405.
- 2 H2O2 -> 2 H2O + O2 in the cytosol. CAT (EC 1.11.1.21, 1.11.1.6), encoded by ecln:ECNIH4_13565.
- Hydroxypyruvate <-> Tartronate semialdehyde in the cytosol. Hydroxypyruvate Aldose-Ketose-Isomerase (EC 5.3.1.22), encoded by obj:EIO64_07070.
- NADP + Glycerate <-> NADPH + H+ + Tartronate semialdehyde in the cytosol. (R)-Glycerate:NADP+ oxidoreductase (EC 1.1.1.60), encoded by ecln:ECNIH4_03260.
- NAD + Glycerate <-> NADH + H+ + Tartronate semialdehyde in the cytosol. 2-Hydroxy-3-Oxopropionate Reductase (EC 1.1.1.60), encoded by ecln:ECNIH4_03260.

Genes: atu:Atu1548, smar:SM39_4403, ecln:ECNIH4_22430, dtx:ATSB10_32540, ebg:FAI37_07110, psw:LK03_16515, ecln:ECNIH4_22420, pfq:QQ39_17330, kln:LH22_01920, smw:SMWW4_v1c00720, ecln:ECNIH4_22425, ery:CP97_05975, ecln:ECNIH4_22435, sth:STH3295, bsed:DN745_17140, ecln:ECNIH4_19005, ecln:ECNIH4_04415, ecln:ECNIH4_04410, ecln:ECNIH4_04405, ecln:ECNIH4_14400, ecln:ECNIH4_01045, bme:BMEI1446, ecln:ECNIH4_01975, ecln:ECNIH4_10120, ecln:ECNIH4_13565, nfn:NFRAN_1443, obj:EIO64_07070, ecln:ECNIH4_09325, ecln:ECNIH4_03260, ecln:ECNIH4_21610